Fatty acid biosynthesis in an organism or community that the file does not name
Subsystem of iNX1344_original (zoey-rw/soil_microbe_GEMs), a genome-scale metabolic model of an organism or community that the file does not name. It holds 83 reactions and 61 genes.

reaction | equation | compartment | EC | gene rule | PMID
R04954 | M02772 → M00001 + M02773 | cytosol | - | Atu0151 or Atu1383 or Atu1599 | - Closed in the default model.
R01274 | M00001 + M00152 → M00010 + M00246 | cytosol | - | Atu2756 or Atu2679 or Atu1994 or Atu3861 | - Closed in the default model.
Rnxatu0435 | M00079 + M00010 + M02789 → M00226 + M00152 | cytosol | - | Atu3683 or Atu3672 or Atu3681 or Atu1094 | - Closed in the default model.
Rnxatu0443 | M00024 + M00152 → M00011 + M00010 + M03989 | cytosol | - | Atu2769 | - Closed in the default model.
R02251 | M00079 + M00002 + M00010 + M00160 → M00020 + M00013 + M00041 | cytosol | - | Atu0405 | - Closed in the default model.
R00851 | M00092 + M00041 → M00010 + M00617 | cytosol | - | Atu1178 or Atu1306 | - Closed in the default model.
R01177 | M00010 + M02534 → M00024 + M00135 | cytosol | - | Atu4823 or Atu0502 or Atu4549 or Atu3475 or Atu2769 | -
R00742 | M00002 + M00283 + M00024 → M00008 + M00009 + M00082 | cytosol | - | Atu0020 and Atu1330 and Atu1331 and Atu3630 and Atu3913 and Atu4272 and Atu4273 | - Closed in the default model.
R01626 | M00226 + M00082 → M00010 + M01023 | cytosol | - | Atu1094 | - Closed in the default model.
Rnxatu0474 | M00002 + M00010 + M01224 → M00079 + M00020 + M00013 + M00395 | cytosol | - | Atu1672 or Atu4822 or Atu0405 | - Closed in the default model.
R04955 | M00079 + M00004 + M02773 → M00003 + M02774 | cytosol | - | Atu0149 or Atu0757 | - Closed in the default model.
R04955 | M02774 → M00079 + M02773 | cytosol | - | Atu0149 or Atu0757 | -
R04961 | M00079 + M00004 + M02779 → M00003 + M02780 | cytosol | - | Atu0149 or Atu0757 | - Closed in the default model.
R04963 | M01023 + M02780 → M00011 + M00226 + M02781 | cytosol | - | Atu0150 or Atu1097 or Atu1596 or Atu1597 or Atu4216 | - Closed in the default model.
R01624 | M00024 + M00226 → M00010 + M02199 | cytosol | - | (Atu1179 and (Atu1097 or Atu1596 or Atu1597)) or Atu0150 | - Closed in the default model.
Rnxatu0475 | M00002 + M00010 + M00246 → M00079 + M00020 + M00013 + M00152 | cytosol | - | Atu1672 or Atu4822 or Atu0405 | - Closed in the default model.
R04961 | M00079 + M00005 + M02779 → M00006 + M02780 | cytosol | - | Atu0149 or Atu0757 | - Closed in the default model.
R04953 | M00006 + M02772 → M00079 + M00005 + M02771 | cytosol | - | Atu0990 or Atu1095 or Atu3531 or Atu3813 or Atu4595 or Atu4877 or Atu5122 or Atu5250 | -
R04966 | M00079 + M00005 + M02785 → M00006 + M02786 | cytosol | - | Atu0149 or Atu0757 | - Closed in the default model.
R04536 | M00006 + M02397 → M00079 + M00005 + M02775 | cytosol | - | Atu0990 or Atu1095 or Atu3531 or Atu3813 or Atu4595 or Atu4877 or Atu5122 or Atu5250 | -
Rnxatu0477 | M00079 + M00005 + M02776 → M00006 + M02777 | cytosol | - | Atu0149 or Atu0757 | - Closed in the default model.
R04534 | M00006 + M02396 → M00005 + M02778 | cytosol | - | Atu0990 or Atu1095 or Atu3531 or Atu3813 or Atu4595 or Atu4877 or Atu5122 or Atu5250 | -
octadecanoyl-CoA:NADP+ trans-2-oxidoreductase | M00079 + M00005 + M03991 → M00006 + M00395 | cytosol | - | - | - Closed in the default model.
R04964 | M00006 + M02782 → M00079 + M00005 + M02781 | cytosol | - | Atu0990 or Atu1095 or Atu3531 or Atu3813 or Atu4595 or Atu4877 or Atu5122 or Atu5250 | -
Enoyl-[acyl-carrier-protein] reductase (NADH) (n-C12:0) | M00079 + M00005 + M02783 → M00006 + M02516 | cytosol | - | Atu0149 or Atu0757 | - Closed in the default model.
R04566 | M00006 + M02420 → M00079 + M00005 + M02784 | cytosol | - | Atu0990 or Atu1095 or Atu3531 or Atu3813 or Atu4595 or Atu4877 or Atu5122 or Atu5250 | -
R04724 | M00079 + M00004 + M02783 → M00003 + M02516 | cytosol | - | Atu0149 or Atu0757 | - Closed in the default model.
R04726 | M01023 + M02516 → M00011 + M00226 + M02784 | cytosol | - | Atu0150 or Atu1097 or Atu1596 or Atu1597 or Atu4216 | - Closed in the default model.
Rnxatu0436 | M00226 + M00395 → M00079 + M00010 + M02235 | cytosol | - | Atu3683 or Atu3672 or Atu3681 or Atu1094 | -
R04966 | M00079 + M00004 + M02785 → M00003 + M02786 | cytosol | - | Atu0149 or Atu0757 | - Closed in the default model.
R04968 | M01023 + M02786 → M00011 + M00226 + M02787 | cytosol | - | Atu0150 or Atu1097 or Atu1596 or Atu1597 or Atu4216 | - Closed in the default model.
Rnxatu0437 | M00226 + M07053 → M00079 + M00010 + M07052 | cytosol | - | Atu3683 or Atu3672 or Atu3681 or Atu1094 | -
R04969 | M00079 + M00004 + M02788 → M00003 + M02789 | cytosol | - | Atu0149 or Atu0757 | - Closed in the default model.
R07762 | M01023 + M02789 → M00011 + M00226 + M03992 | cytosol | - | Atu0150 or Atu1097 or Atu1596 or Atu1597 or Atu4216 | - Closed in the default model.
Rnxatu0454 | M00226 + M00099 → M00010 + M06373 | cytosol | - | Atu3683 or Atu3672 or Atu3681 or Atu1094 | - Closed in the default model.
C50ACP | M01023 + M06373 → M00001 + M00011 + M00226 + M05544 | cytosol | - | (Atu1097 or Atu4216 or Atu0150) and Atu3141 and Atu4042 and (Atu0149 or Atu0757) | - Closed in the default model.
R08174 | M00001 + M00395 → M00010 + M01224 | cytosol | - | Atu2756 or Atu2679 | - Closed in the default model.
Rnxatu0441 | M00001 + M07053 → M00010 + M04100 | cytosol | - | Atu2756 or Atu2679 | - Closed in the default model.
Rnxatu0473 | 0.4236 M00246 + 0.2824 M04100 + 3.496 M00645 + 0.0599 M03299 → M00160 | cytosol | - | - | - Closed in the default model.
R08176 | M00001 + M00479 → M00010 + M00645 | cytosol | - | Atu2756 or Atu2679 | - Closed in the default model.
Rnxatu0444 | M00001 + M02537 → M00079 + M00010 + M03299 | cytosol | - | Atu2756 or Atu2679 | - Closed in the default model.
R07765 | M00079 + M00004 + M03994 → M00003 + M02235 | cytosol | - | Atu0149 or Atu0757 | - Closed in the default model.
Rnxatu0476 | M00079 + M00004 + M02776 → M00003 + M02777 | cytosol | - | Atu0149 or Atu0757 | - Closed in the default model.
R04960 | M01023 + M02777 → M00011 + M00226 + M02778 | cytosol | - | Atu0150 or Atu1097 or Atu1596 or Atu1597 or Atu4216 | - Closed in the default model.
Rnxatu0481 | M00007 + 2 M00079 + 2 M00004 + M00395 → 2 M00001 + 2 M00003 + M00479 | cytosol | - | Atu0503 and Atu3597 | - Closed in the default model.
R02029 | M00001 + M02187 → M00009 + M00336 | cytosol | - | Atu2611 | - Closed in the default model.
R02030 | M00336 + M00265 → M02908 + M00056 | cytosol | - | Atu1128 | - Closed in the default model.
R07390 | 2 M00336 → M00115 + M02908 | cytosol | - | Atu2486 | - Closed in the default model.
R11062 | M00342 + M00336 → M02908 + M00186 | cytosol | - | Atu1630 | - Closed in the default model.
R04749 | M00001 + M02536 → M02533 | cytosol | - | Atu0322 or Atu0503 or Atu3505 | -
ECOAH1 | M00001 + M00775 → M00976 | cytosol | - | Atu3505 or Atu0322 or Atu0503 | -
HACD8 | M00079 + M00004 + M03989 → M00003 + M03990 | cytosol | - | Atu3597 | - Closed in the default model.
ECOAH8 | M03990 → M00001 + M03991 | cytosol | - | Atu3597 | - Closed in the default model.
Malonyl-ACP decarboxylase | M00079 + M01023 → M00011 + M02199 | cytosol | - | Atu0150 | - Closed in the default model.
R04355 | M01023 + M02199 → M00011 + M00226 + M02769 | cytosol | - | Atu0150 or Atu1097 or Atu1596 or Atu1597 or Atu4216 | - Closed in the default model.
C70ACP | M01023 + M05544 → M00001 + M00011 + M00226 + M06681 | cytosol | - | (Atu1097 or Atu4216 or Atu0150) and Atu3141 and Atu4042 and (Atu0149 or Atu0757) | - Closed in the default model.
C90ACP | M01023 + M06681 → M00001 + M00011 + M00226 + M06691 | cytosol | - | (Atu1097 or Atu4216 or Atu0150) and Atu3141 and Atu4042 and (Atu0149 or Atu0757) | - Closed in the default model.
C110ACP | M01023 + M06691 → M00001 + M00011 + M00226 + M06717 | cytosol | - | (Atu1097 or Atu4216 or Atu0150) and Atu3141 and Atu4042 and (Atu0149 or Atu0757) | - Closed in the default model.
C130ACP | M01023 + M06717 → M00001 + M00011 + M00226 + M06405 | cytosol | - | (Atu1097 or Atu4216 or Atu0150) and Atu3141 and Atu4042 and (Atu0149 or Atu0757) | - Closed in the default model.
C150ACP | M01023 + M06405 → M00001 + M00011 + M00226 + M05562 | cytosol | - | (Atu1097 or Atu4216 or Atu0150) and Atu3141 and Atu4042 and (Atu0149 or Atu0757) | - Closed in the default model.
C170ACP | M01023 + M05562 → M00001 + M00011 + M00226 + M05552 | cytosol | - | (Atu1097 or Atu4216 or Atu0150) and Atu3141 and Atu4042 and (Atu0149 or Atu0757) | - Closed in the default model.
C190ACP | M01023 + M05552 → M00001 + M00011 + M00226 + M07052 | cytosol | - | (Atu1097 or Atu4216 or Atu0150) and Atu3141 and Atu4042 and (Atu0149 or Atu0757) | - Closed in the default model.
R07763 | M00006 + M03993 → M00079 + M00005 + M03992 | cytosol | - | Atu0990 or Atu1095 or Atu3531 or Atu3813 or Atu4595 or Atu4877 or Atu5122 or Atu5250 | -
R04533 | M00006 + M02395 → M00079 + M00005 + M02769 | cytosol | - | Atu0990 or Atu1095 or Atu3531 or Atu3813 or Atu4595 or Atu4877 or Atu5122 or Atu5250 | -
R04543 | M00006 + M02401 → M00079 + M00005 + M02787 | cytosol | - | Atu0990 or Atu1095 or Atu3531 or Atu3813 or Atu4595 or Atu4877 or Atu5122 or Atu5250 | -
R04957 | M01023 + M02774 → M00011 + M00226 + M02775 | cytosol | - | Atu0150 or Atu1097 or Atu1596 or Atu1597 or Atu4216 | - Closed in the default model.
R10707 | M00024 + M01023 → M00011 + M00010 + M02769 | cytosol | - | Atu1179 or Atu4001 | - Closed in the default model.
OPMEACPS | M04353 + M01023 → M00011 + M00226 + M06591 | cytosol | - | Atu0150 | - Closed in the default model.
R02241 | M00041 + M00617 → M00010 + M00399 | cytosol | - | Atu0355 or Atu3609 | - Closed in the default model.
R01799 | M00062 + M00399 → M00013 + M00265 | cytosol | - | Atu1379 | - Closed in the default model.
R01800 | M00064 + M00265 → M00056 + M01746 | cytosol | - | Atu1062 | - Closed in the default model.
R02055 | M01746 → M00011 + M00342 | cytosol | - | Atu1063 | - Closed in the default model.
R02056 | M00342 + M00019 → M01051 + M00021 | cytosol | - | Atu0300 | - Closed in the default model.
R03424 | M01051 + M00019 → M00021 + M02301 | cytosol | - | Atu0300 | - Closed in the default model.
R01320 | M00019 + M02301 → M00155 + M00021 | cytosol | - | Atu0300 | - Closed in the default model.
R01801 | M00092 + M00265 → M00056 + M02187 | cytosol | - | Atu1128 | - Closed in the default model.
R04537 | M02397 → M00001 + M02776 | cytosol | - | Atu0151 or Atu1383 or Atu1599 | - Closed in the default model.
R04535 | M02396 → M00001 + M02779 | cytosol | - | Atu0151 or Atu1383 or Atu1599 | - Closed in the default model.
R04965 | M02782 → M00001 + M02783 | cytosol | - | Atu0151 or Atu1383 or Atu1599 | - Closed in the default model.
R04568 | M02420 → M00001 + M02785 | cytosol | - | Atu0151 or Atu1383 or Atu1599 | - Closed in the default model.
R04544 | M02401 → M00001 + M02788 | cytosol | - | Atu0151 or Atu1383 or Atu1599 | - Closed in the default model.
R07764 | M03993 → M00001 + M03994 | cytosol | - | Atu1383 or Atu1599 | - Closed in the default model.
R04428 | M02395 → M00001 + M02282 | cytosol | - | Atu0151 or Atu1383 or Atu1599 | - Closed in the default model.

Genes: Atu0020, Atu1330, Atu1331, Atu3630, Atu3913, Atu4272, Atu4273, Atu0990, Atu1095, Atu3531, Atu3813, Atu4595, Atu4877, Atu5122, Atu5250, Atu0151, Atu1383, Atu1599, Atu0149, Atu0757, Atu0150, Atu1097, Atu1596, Atu1597, Atu4216, Atu1094, Atu1179, Atu3683, Atu3672, Atu3681, Atu4001, Atu2756, Atu2679, Atu1994, Atu3861, Atu2769, Atu3141, Atu4042, Atu0405, Atu1178, Atu1306, Atu0355, Atu3609, Atu1379, Atu1062, Atu1063, Atu0300, Atu1128, Atu2611, Atu2486, Atu1630, Atu4823, Atu0502, Atu4549, Atu3475, Atu0322, Atu0503, Atu3505, Atu1672, Atu4822, Atu3597